Lactobacillus reuteri strain M27U15 (Tjmoutinho/Lactobacillus): Geraniol degradation
Organism: Limosilactobacillus reuteri
4 reactions and 2 genes.
The model file names no subsystems; reactions are grouped by the subsystem or pathway that their identifiers have in BiGG, VMH, KEGG or MetaCyc, so a group may be only a fragment of its pathway.

1. rxn07875, EC 1.2.1.-, 1.2.1.86
   H2O + NAD + Geranial <=> NADH + 2 H+ + Geranic acid  (cytosol)
   Genes: 1598_._308_._peg_._147

2. rxn07876, EC 1.2.1.-
   H2O + NAD + (R)-(+)-Citronellal <=> NADH + 2 H+ + Citronellate  (cytosol)
   Genes: 1598_._308_._peg_._147

3. rxn07885, EC 1.2.1.-
   H2O + NAD + (S)-(-)-Citronellal <=> NADH + 2 H+ + Citronellate  (cytosol)
   Genes: 1598_._308_._peg_._147

4. 3-hydroxy-5-methylhex-4-enoyl-CoA:NAD+ oxidoreductase, EC 1.1.1.35
   NAD + 3-Hydroxy-5-methylhex-4-enoyl-CoA <=> NADH + H+ + 5-Methyl-3-oxo-4-hexenoyl-CoA  (cytosol)
   Genes: 1598_._308_._peg_._372

Genes: 1598_._308_._peg_._147, 1598_._308_._peg_._372